Naphthalene degradation in Staphylococcus aureus M1321
Subsystem of AGORA2 Staphylococcus aureus M1321, a genome-scale metabolic model of Staphylococcus aureus M1321, version 2.01. It holds 3 reactions and 1 gene.

1. salicylate,NADH:oxygen oxidoreductase, EC 1.14.13.1
   4-Hydroxymethylsalicylate + 2 H+ + NADH + O2 → 4-Hydroxymethylcatechol + CO2 + H2O + NAD+  (cytosol)
   Genes: U7S_RS05565
   MetaNetX MNXR74932

2. salicylate,NADH:oxygen oxidoreductase, EC 1.14.13.1
   2 H+ + m-Cresotic acid + NADH + O2 → 4-Methylcatechol + CO2 + H2O + NAD+  (cytosol)
   Genes: U7S_RS05565
   MetaNetX MNXR60327

3. salicylate,NADH:oxygen oxidoreductase, EC 1.14.13.1
   3-Methylsalicylate + 2 H+ + NADH + O2 → 3-Methylcatechol + CO2 + H2O + NAD+  (cytosol)
   Genes: U7S_RS05565
   MetaNetX MNXR60320